A KEGG organism pathway
Organism: Alteromonas australica DE170 (Prokaryotes > Bacteria > other Gammaproteobacteria > Alteromonas)
The steps and any description are KEGG's general ones. This genome's genes are matched to them by orthology.

Reaction sequence 1
1. Pyruvate + Thiamin diphosphate => 2-(alpha-Hydroxyethyl)thiamine diphosphate. Pyruvate + Thiamin diphosphate <=> 2-(alpha-Hydroxyethyl)thiamine diphosphate + CO2 (R00014, EC 1.2.4.1). Catalysed by pyruvate dehydrogenase E1 component: aceE (EP12_14870).
2. 2-(alpha-Hydroxyethyl)thiamine diphosphate + Enzyme N6-(lipoyl)lysine <=> [Dihydrolipoyllysine-residue acetyltransferase] S-acetyldihydrolipoyllysine + Thiamin diphosphate (R03270, EC 1.2.4.1). Catalysed by pyruvate dehydrogenase E1 component: aceE.
3. [Dihydrolipoyllysine-residue acetyltransferase] S-acetyldihydrolipoyllysine <=> Acetyl-CoA + Enzyme N6-(dihydrolipoyl)lysine. Acetyl-CoA + Enzyme N6-(dihydrolipoyl)lysine <=> CoA + [Dihydrolipoyllysine-residue acetyltransferase] S-acetyldihydrolipoyllysine (R02569, EC 2.3.1.12). Catalysed by pyruvate dehydrogenase E2 component (dihydrolipoyllysine-residue acetyltransferase): aceF (EP12_14865).
- Alternative to steps 1-3: Pyruvate => Acetyl-CoA. Pyruvate + CoA + NAD+ <=> Acetyl-CoA + CO2 + NADH + H+ (R00209, EC 1.2.1.104). Catalysed by pyruvate dehydrogenase E1 component: aceE; dihydrolipoyl dehydrogenase: EP12_14860; pyruvate dehydrogenase E2 component (dihydrolipoyllysine-residue acetyltransferase): aceF.
4. Enzyme N6-(dihydrolipoyl)lysine <=> Enzyme N6-(lipoyl)lysine. Enzyme N6-(dihydrolipoyl)lysine + NAD+ <=> Enzyme N6-(lipoyl)lysine + NADH + H+ (R07618, EC 1.8.1.4). Catalysed by dihydrolipoyl dehydrogenase: EP12_14860.

Reaction sequence 2
1. Phosphoenolpyruvate + CO2 => Oxaloacetate. Orthophosphate + Oxaloacetate <=> H2O + Phosphoenolpyruvate + CO2 (R00345, EC 4.1.1.31). Catalysed by phosphoenolpyruvate carboxylase: EP12_16975.
2. Oxaloacetate <=> (S)-Malate. (S)-Malate + NAD+ <=> Oxaloacetate + NADH + H+ (R00342, EC 1.1.1.37). Catalysed by malate dehydrogenase: EP12_16995.

Further reactions
- (S)-Malate <=> Pyruvate + CO2. (S)-Malate + NADP+ <=> Pyruvate + CO2 + NADPH + H+ (R00216, EC 1.1.1.40). Catalysed by malate dehydrogenase (oxaloacetate-decarboxylating)(NADP+): EP12_17740.
- Acetyl phosphate <=> Acetate. ATP + Acetate <=> ADP + Acetyl phosphate (R00315, EC 2.7.2.1). Catalysed by acetate kinase: EP12_07575.
- Phosphoenolpyruvate => Pyruvate. ATP + Pyruvate <=> ADP + Phosphoenolpyruvate (R00200, EC 2.7.1.40). Catalysed by pyruvate kinase: EP12_12200.
- Acetate <=> Acetyl adenylate. ATP + Acetate <=> Diphosphate + Acetyl adenylate (R00316, EC 6.2.1.1). Catalysed by acetyl-CoA synthetase: EP12_17115.
- Acetyl adenylate <=> Acetyl-CoA. Acetyl adenylate + CoA <=> AMP + Acetyl-CoA (R00236, EC 6.2.1.1). Catalysed by acetyl-CoA synthetase: EP12_17115.
- Acetyl-CoA => Acetoacetyl-CoA. 2 Acetyl-CoA <=> CoA + Acetoacetyl-CoA (R00238, EC 2.3.1.9). Catalysed by acetyl-CoA C-acetyltransferase: EP12_08515.
- Acetyl-CoA => (S)-Malate. (S)-Malate + CoA <=> Acetyl-CoA + H2O + Glyoxylate (R00472, EC 2.3.3.9). Catalysed by malate synthase: EP12_13770.
- (S)-Malate <=> Pyruvate. (S)-Malate + NAD+ <=> Pyruvate + CO2 + NADH + H+ (R00214, EC 1.1.1.38). Catalysed by malate dehydrogenase (oxaloacetate-decarboxylating): EP12_02380.
- Acetyl-CoA => Malonyl-CoA. ATP + Acetyl-CoA + HCO3- <=> ADP + Orthophosphate + Malonyl-CoA (R00742, EC 6.4.1.2). Catalysed by acetyl-CoA carboxylase, biotin carboxylase subunit: EP12_19220; acetyl-CoA carboxylase carboxyl transferase subunit alpha: EP12_04905; acetyl-CoA carboxylase carboxyl transferase subunit beta: EP12_12605; acetyl-CoA carboxylase biotin carboxyl carrier protein: EP12_19215.
- Acetyl-CoA => alpha-Isopropylmalate. alpha-Isopropylmalate + CoA <=> Acetyl-CoA + 3-Methyl-2-oxobutanoic acid + H2O (R01213, EC 2.3.3.13). Catalysed by 2-isopropylmalate synthase: EP12_04510.
- Phosphoenolpyruvate => Pyruvate. Nucleoside triphosphate + Pyruvate <=> NDP + Phosphoenolpyruvate (R02320, EC 2.7.1.40). Catalysed by pyruvate kinase: EP12_12200.
- Oxaloacetate => Pyruvate. Oxaloacetate + 2 Sodium cation <=> Pyruvate + CO2 + 2 Sodium cation (R12212, EC 7.2.4.2). Catalysed by oxaloacetate decarboxylase (Na+ extruding) subunit alpha: EP12_05505; oxaloacetate decarboxylase (Na+ extruding) subunit gamma: EP12_05500; carboxybiotin decarboxylase: EP12_05510.
- (S)-Malate <=> Fumarate. (S)-Malate <=> Fumarate + H2O (R01082, EC 4.2.1.2). Catalysed by fumarate hydratase, class I: EP12_10160; fumarate hydratase, class II: aspA (EP12_15765).
- (S)-Lactate => Pyruvate. (S)-Lactate + 2 Ferricytochrome c <=> Pyruvate + 2 Ferrocytochrome c + 2 H+ (R00196, EC 1.1.2.3). Catalysed by L-lactate dehydrogenase (cytochrome): EP12_15585.
- Acetaldehyde <=> Acetate. Acetaldehyde + NAD+ + H2O <=> Acetate + NADH + H+ (R00710, EC 1.2.1.3). Catalysed by aldehyde dehydrogenase (NAD+): EP12_02740.
- Ethanol <=> Acetaldehyde. Ethanol + NAD+ <=> Acetaldehyde + NADH + H+ (R00754, EC 1.1.1.1). Catalysed by S-(hydroxymethyl)glutathione dehydrogenase / alcohol dehydrogenase: EP12_15335.
- (R)-S-Lactoylglutathione => (R)-Lactate. (R)-S-Lactoylglutathione + H2O <=> Glutathione + (R)-Lactate (R01736, EC 3.1.2.6). Catalysed by hydroxyacylglutathione hydrolase: EP12_12505, EP12_10005, EP12_16795.
- (R)-S-Lactoylglutathione <=> Methylglyoxal. (R)-S-Lactoylglutathione <=> Glutathione + Methylglyoxal (R02530, EC 4.4.1.5). Catalysed by lactoylglutathione lyase: EP12_14165, EP12_06020.

This pathway is Pyruvate metabolism - Alteromonas australica DE170.
KEGG pathway aaus00620
Class: Metabolism > Carbohydrate metabolism

Modules complete in this genome
- CAM (Crassulacean acid metabolism), dark (M00168)
- Pyruvate oxidation, pyruvate => acetyl-CoA (M00307)
